blankName (saracardoso/Metabolic_Models): Blood group biosynthesis
Organism: Homo sapiens
49 reactions and 16 genes.

1. MAR08275, EC 2.4.1.206
   LacCer pool + UDP-N-acetylglucosamine → H+ + lc3Cer + UDP  (Golgi apparatus)
   Genes: B3GNT5
   KEGG R05971; MetaNetX MNXR96198 Closed in the default model.

2. MAR08276, EC 2.4.1.-
   lc3Cer + UDP-galactose → H+ + lc4Cer + UDP  (Golgi apparatus)
   Genes: B3GALT5
   KEGG R06006; MetaNetX MNXR96167 Closed in the default model.

3. MAR08262, EC 2.4.1.69
   GDP-L-fucose + lc4Cer → GDP + H+ + type I H glycolipid  (Golgi apparatus)
   Genes: FUT1 or FUT2
   MetaNetX MNXR99725 Closed in the default model.

4. MAR08263
   type I H glycolipid + UDP-N-acetyl-D-galactosamine → H+ + type I A glycolipid + UDP  (Golgi apparatus)
   Genes: ABO
   MetaNetX MNXR95168 Closed in the default model.

5. MAR08264, EC 2.4.1.65
   GDP-L-fucose + type I A glycolipid → fucacgalfucgalacglcgalgluside heparan sulfate + GDP + H+  (Golgi apparatus)
   Genes: FUT5 or FUT6 or FUT3
   KEGG R06162; MetaNetX MNXR99741 Closed in the default model.

6. MAR08267, EC 2.4.1.40
   type I H glycolipid + UDP-galactose → H+ + type I B glycolipid + UDP  (Golgi apparatus)
   Genes: ABO
   MetaNetX MNXR95170 Closed in the default model.

7. MAR08268, EC 2.4.1.65
   GDP-L-fucose + type I B glycolipid → fucgalfucgalacglcgalgluside heparan sulfate + GDP + H+  (Golgi apparatus)
   Genes: FUT5 or FUT6 or FUT3
   KEGG R06162; MetaNetX MNXR99745 Closed in the default model.

8. MAR08271, EC 2.4.1.65
   GDP-L-fucose + type I H glycolipid → GDP + glycolipid + H+  (Golgi apparatus)
   Genes: FUT5 or FUT6 or FUT3
   MetaNetX MNXR99743 Closed in the default model.

9. Fucosyltransferase 3 (Galactoside 3 (4)-L-Fucosyltransferase, Lewis Blood Group Included) 1 (MAR01118), EC 2.4.1.65
   GDP-L-fucose + type I H glycolipid → GDP + H+ + Leb Glycolipid  (Golgi apparatus)
   Genes: FUT3
   Evidence: PMID 12424536, 12493760, 1977660
   MetaNetX MNXR99739 Closed in the default model.

10. MAR08318, EC 2.4.99.6
   CMP-N-acetylneuraminate + lc4Cer → acngalacglcgalgluside heparan sulfate + CMP + H+  (Golgi apparatus)
   Genes: ST3GAL4 or ST3GAL3
   MetaNetX MNXR104549 Closed in the default model.

11. MAR08319
   acngalacglcgalgluside heparan sulfate + GDP-L-fucose → GDP + H+ + IV3Neu5Ac,III4Fuc-Lc4Cer  (Golgi apparatus)
   Genes: FUT3
   MetaNetX MNXR99739 Closed in the default model.

12. MAR08277, EC 2.4.1.-
   lc3Cer + UDP-galactose → H+ + lactoneotetraosylceramide + UDP  (Golgi apparatus)
   Genes: B3GNT3
   MetaNetX MNXR96173 Closed in the default model.

13. MAR08278, EC 2.4.1.-
   lactoneotetraosylceramide + UDP-N-acetylglucosamine → H+ + nLc5Cer + UDP  (Golgi apparatus)
   Genes: B3GNT2
   MetaNetX MNXR96169 Closed in the default model.

14. MAR08279, EC 2.4.1.-
   nLc5Cer [Golgi apparatus] + UDP-galactose [Golgi apparatus] → H+ [Golgi apparatus] + nLc6Cer [cytosol] + UDP [Golgi apparatus]
   Genes: B3GNT3
   MetaNetX MNXR96177 Closed in the default model.

15. UDP-GlcNac:Betagal Beta-1, 3-N-Acetylglucosaminyltransferase 3, Golgi Apparatus (MAR00081)
   nLc5Cer + UDP-galactose → H+ + nLc6Cer + UDP  (Golgi apparatus)
   Genes: B3GNT3
   Evidence: PMID 10072769
   MetaNetX MNXR96177 Closed in the default model.

16. MAR08291, EC 2.4.1.69
   GDP-L-fucose + nLc6Cer → GDP + H+ + VI2Fuc-nLc6  (Golgi apparatus)
   Genes: FUT1 or FUT2
   KEGG R06035; MetaNetX MNXR99731 Closed in the default model.

17. MAR08292, EC 2.4.1.40
   UDP-N-acetyl-D-galactosamine + VI2Fuc-nLc6 → acgalfucgalacglcgal14acglcgalgluside heparan sulfate + H+ + UDP  (Golgi apparatus)
   Genes: ABO
   MetaNetX MNXR95178 Closed in the default model.

18. MAR08293, EC 2.4.1.-
   acgalfucgalacglcgal14acglcgalgluside heparan sulfate + UDP-galactose → galacgalfucgalacglcgal14acglcgalgluside heparan sulfate + H+ + UDP  (Golgi apparatus)
   Genes: B3GNT3
   MetaNetX MNXR96179 Closed in the default model.

19. MAR08294, EC 2.4.1.69
   galacgalfucgalacglcgal14acglcgalgluside heparan sulfate + GDP-L-fucose → fucgalacgalfucgalacglcgal14acglcgalgluside heparan sulfate + GDP + H+  (Golgi apparatus)
   Genes: FUT1 or FUT2
   MetaNetX MNXR99733 Closed in the default model.

20. MAR08295, EC 2.4.1.40
   fucgalacgalfucgalacglcgal14acglcgalgluside heparan sulfate + UDP-N-acetyl-D-galactosamine → H+ + type IIIAb + UDP  (Golgi apparatus)
   Genes: ABO
   MetaNetX MNXR95180 Closed in the default model.

21. MAR08298, EC 2.4.1.40
   UDP-galactose + VI2Fuc-nLc6 → galfucgalacglcgal14acglcgalgluside heparan sulfate + H+ + UDP  (Golgi apparatus)
   Genes: ABO
   MetaNetX MNXR95182 Closed in the default model.

22. MAR08330, EC 2.4.1.-
   GDP-L-fucose + VI2Fuc-nLc6 → fucfucgalacglcgal14acglcgalgluside heparan sulfate + GDP + H+  (Golgi apparatus)
   Genes: FUT9
   MetaNetX MNXR99757 Closed in the default model.

23. MAR08331, EC 2.4.1.-
   fucfucgalacglcgal14acglcgalgluside heparan sulfate + GDP-L-fucose → fucfucfucgalacglcgal14acglcgalgluside heparan sulfate + GDP + H+  (Golgi apparatus)
   Genes: FUT9
   MetaNetX MNXR99759 Closed in the default model.

24. MAR08305
   nLc6Cer + UDP-N-acetylglucosamine → H+ + nLc7Cer + UDP  (Golgi apparatus)
   Genes: B3GNT2
   KEGG R05974; MetaNetX MNXR96171 Closed in the default model.

25. MAR08306, EC 2.4.1.-
   nLc7Cer + UDP-galactose → H+ + nLc8Cer + UDP  (Golgi apparatus)
   Genes: B3GNT3
   KEGG R06097; MetaNetX MNXR96183 Closed in the default model.

26. MAR08307, EC 2.4.1.-
   GDP-L-fucose + nLc8Cer → fucgalacglc13galacglcgal14acglcgalgluside heparan sulfate + GDP + H+  (Golgi apparatus)
   Genes: FUT9
   MetaNetX MNXR99769 Closed in the default model.

27. MAR08308, EC 2.4.1.-
   fucgalacglc13galacglcgal14acglcgalgluside heparan sulfate + GDP-L-fucose → fucfucgalacglc13galacglcgal14acglcgalgluside heparan sulfate + GDP + H+  (Golgi apparatus)
   Genes: FUT9
   MetaNetX MNXR99747 Closed in the default model.

28. MAR08309, EC 2.4.1.-
   fucfucgalacglc13galacglcgal14acglcgalgluside heparan sulfate + GDP-L-fucose → fucfucfucgalacglc13galacglcgal14acglcgalgluside heparan sulfate + GDP + H+  (Golgi apparatus)
   Genes: FUT9
   MetaNetX MNXR99749 Closed in the default model.

29. MAR08316, EC 2.4.1.150
   nLc6Cer + UDP-N-acetylglucosamine → G00077 + H+ + UDP  (Golgi apparatus)
   Genes: GCNT2
   KEGG R06189; MetaNetX MNXR100079 Closed in the default model.

30. MAR08317, EC 2.4.1.-
   G00077 [Golgi apparatus] + UDP-galactose [Golgi apparatus] → H+ [cytosol] + iso-nLc8Cer [cytosol] + UDP [Golgi apparatus]
   Genes: B3GNT3
   MetaNetX MNXR96181 Closed in the default model.

31. UDP-GlcNac:Betagal Beta-1, 3-N-Acetylglucosaminyltransferase 3, Golgi Apparatus (MAR00082)
   G00077 + UDP-galactose → H+ + UDP + I-Antigen  (Golgi apparatus)
   Genes: B3GNT3
   Evidence: PMID 10072769
   MetaNetX MNXR96181 Closed in the default model.

32. Galactoside 2-Alpha-L-Fucosyltransferase 1 (MAR01083), EC 2.4.1.69
   2 GDP-L-fucose + I-Antigen → fucfucgalacglcgalacglcgal14acglcgalgluside heparan sulfate + 2 GDP + 2 H+  (Golgi apparatus)
   Genes: FUT1
   Evidence: PMID 2118655
   MetaNetX MNXR99731 Closed in the default model.

33. MAR08302, EC 2.4.1.40
   fucfucgalacglcgalacglcgal14acglcgalgluside heparan sulfate + 2 UDP-galactose → galgalfucfucgalacglcgalacglcgal14acglcgalgluside heparan sulfate + 2 H+ + 2 UDP  (Golgi apparatus)
   Genes: ABO
   MetaNetX MNXR95184 Closed in the default model.

34. MAR08332, EC 2.4.1.-
   GDP-L-fucose + nLc6Cer → GDP + H+ + V3Fuc-nLc6Cer  (Golgi apparatus)
   Genes: FUT9
   KEGG R06038; MetaNetX MNXR99761 Closed in the default model.

35. MAR08333, EC 2.4.1.-
   GDP-L-fucose + V3Fuc-nLc6Cer → fucfuc132galacglcgal14acglcgalgluside heparan sulfate + GDP + H+  (Golgi apparatus)
   Genes: FUT9
   MetaNetX MNXR99763 Closed in the default model.

36. MAR08334, EC 2.4.1.-
   GDP-L-fucose + nLc6Cer → GDP + H+ + III3Fuc-nLc6Cer  (Golgi apparatus)
   Genes: FUT9
   KEGG R06230; MetaNetX MNXR99768 Closed in the default model.

37. MAR08337, EC 2.4.99.10
   CMP-N-acetylneuraminate + nLc6Cer → CMP + H+ + VI3NeuAc-nLc6Cer  (Golgi apparatus)
   Genes: ST3GAL6
   KEGG R06037; MetaNetX MNXR104553 Closed in the default model.

38. MAR08280, EC 2.4.1.69
   GDP-L-fucose + lactoneotetraosylceramide → GDP + H+ + type II H glycolipid  (Golgi apparatus)
   Genes: FUT1 or FUT2
   MetaNetX MNXR99727 Closed in the default model.

39. MAR08281, EC 2.4.1.40
   type II H glycolipid + UDP-galactose → galfuc12gal14acglcgalgluside heparan sulfate + H+ + UDP  (Golgi apparatus)
   Genes: ABO
   MetaNetX MNXR95172 Closed in the default model.

40. MAR08284, EC 2.4.1.40
   type II H glycolipid + UDP-N-acetyl-D-galactosamine → acgalfuc12gal14acglcgalgluside heparan sulfate + H+ + UDP  (Golgi apparatus)
   Genes: ABO
   MetaNetX MNXR95174 Closed in the default model.

41. MAR08285, EC 2.4.1.-
   acgalfuc12gal14acglcgalgluside heparan sulfate + UDP-galactose → galacgalfuc12gal14acglcgalgluside heparan sulfate + H+ + UDP  (Golgi apparatus)
   Genes: B3GNT3
   MetaNetX MNXR96175 Closed in the default model.

42. MAR08286, EC 2.4.1.69
   galacgalfuc12gal14acglcgalgluside heparan sulfate + GDP-L-fucose → GDP + H+ + type III H glycolipid  (Golgi apparatus)
   Genes: FUT1 or FUT2
   MetaNetX MNXR99729 Closed in the default model.

43. MAR08288, EC 2.4.1.40
   type III H glycolipid + UDP-N-acetyl-D-galactosamine → H+ + type III A glycolipid + UDP  (Golgi apparatus)
   Genes: ABO
   KEGG R06197; MetaNetX MNXR95176 Closed in the default model.

44. MAR08287, EC 2.4.1.-
   GDP-L-fucose + type II H glycolipid → GDP + glycolipid + H+  (Golgi apparatus)
   Genes: FUT9
   MetaNetX MNXR99755 Closed in the default model.

45. Alpha- (1, 3)-Fucosyltransferase (MAR01141), EC 2.4.1.152
   GDP-L-fucose + type II H glycolipid → GDP + H+ + Ley Glycolipid  (Golgi apparatus)
   Genes: FUT9
   Evidence: PMID 10386598
   MetaNetX MNXR99751 Closed in the default model.

46. MAR08322, EC 2.4.1.-
   GDP-L-fucose + lactoneotetraosylceramide → GDP + H+ + lacto-N-fucopentaosyl-III-ceramide  (Golgi apparatus)
   Genes: FUT9
   MetaNetX MNXR99751 Closed in the default model.

47. MAR08325, EC 2.4.99.10
   CMP-N-acetylneuraminate + lactoneotetraosylceramide → CMP + H+ + sialyl-3-paragloboside  (Golgi apparatus)
   Genes: ST3GAL6
   MetaNetX MNXR104551 Closed in the default model.

48. MAR08326, EC 2.4.1.-
   GDP-L-fucose + sialyl-3-paragloboside → GDP + H+ + IV3NeuAc,III3Fuc-nLc4Cer  (Golgi apparatus)
   Genes: FUT9
   KEGG R06075; MetaNetX MNXR99753 Closed in the default model.

49. MAR08327, EC 2.4.99.-
   CMP-N-acetylneuraminate + sialyl-3-paragloboside → 3,8-LD1 + CMP + H+  (Golgi apparatus)
   Genes: ST8SIA5
   KEGG R06032; MetaNetX MNXR104590 Closed in the default model.